160.25 (emmamglass/Bacterial_Pathogens_GENRE_Database): Reactions with no subsystem
Organism: Treponema pallidum
125 reactions and 52 genes.
The model names genes by KEGG entries, such as kst:KSMBR1_2007. These are probably homologs, not this organism's own genes.

1. 3'(2'),5'-BISPHOSPHATE-NUCLEOTIDASE-RXN, EC 3.1.3.7
   Adenosine 3-5-bisphosphate + H2O -> Phosphate + AMP  (cytosol)
   Genes: kst:KSMBR1_2007 or tye:THEYE_A1886 or tpa:TP_0436 or dal:Dalk_2742

2. ATP:adenylylsulfate 3'-phosphotransferase, EC 2.7.1.25
   Adenylylselenate + ATP <-> 3'-Phosphoadenylylselenate + ADP + H+  (cytosol)
   Genes: dex:HWD60_19045 or rop:ROP_09870 or rpe:RPE_1761 or rpc:RPC_4017 or alus:STSP2_01044

3. NADH:(quinone-acceptor) oxidoreductase, EC 1.6.5.2
   Vitamin K + NADH + H+ <-> Reduced Vitamin K + NAD  (cytosol)
   Genes: nth:Nther_0880

4. (Deoxyribonucleotide)n:5'-phospho-(deoxyribonucleotide)m ligase (AMP-forming, NMN-forming), EC 6.5.1.2
   DNA 5'-phosphate + NAD <-> DNA + AMP + Nicotinamide ribonucleotide  (cytosol)
   Genes: tpa:TP_0634 or rum:CK1_05510

5. (Deoxyribonucleotide)n:5'-phospho-(deoxyribonucleotide)m ligase (AMP-forming), EC 6.5.1.1
   DNA 5'-phosphate + ATP <-> PPi + AMP + DNA  (cytosol)
   Genes: mgos:DIU38_006105

6. Monocarboxylic acid amide amidohydrolase, EC 3.5.1.4
   Monocarboxylic acid amide + H2O <-> Carboxylic acid + NH3  (cytosol)
   Genes: vei:Veis_0353

7. UDP-N-acetyl-D-glucosamine:protein-O-beta-N-acetyl-D-glucosaminyl transferase, EC 2.4.1.255
   [Protein]-L-serine + UDP-N-acetylglucosamine <-> [Protein]-3-O-(N-acetyl-D-glucosaminyl)-L-serine + UDP  (cytosol)
   Genes: ipa:Isop_0879

8. Pled, EC 2.7.7.65
   2 GTP <-> cdiGMP + 2 PPi + 2 H+  (cytosol)
   Genes: pfla:Pflav_040780 or hht:F506_03485 or dsf:UWK_03168 or dsf:UWK_03521 or aab:A4R43_11530 or tpw:TPANIC_0981 or awa:AA650_14330

9. Phosphodiesterase (Misleading), EC 3.1.4.52
   H2O + cdiGMP <-> 5'-Phosphoguanylyl(3'->5')guanosine + H+  (cytosol)
   Genes: mad:HP15_p187g91 or sks:FCN78_13890

10. N-Acetylmuramoyl-Ala amidohydrolase, EC 3.5.1.28
   N-Acetylmuramoyl-Ala + H2O <-> N-Acetyl-D-muramoate + L-Alanine  (cytosol)
   Genes: tpa:TP_0247 or bmeg:BG04_76

11. Ornithine Ketoacid Aminotransferase, EC 2.6.1.13
   Pyruvate + Ornithine <-> L-Alanine + L-Glutamate5-semialdehyde  (cytosol)

12. aminopeptidase (met-ala)
   L-met-L-ala + H2O <-> L-Alanine + L-Methionine  (cytosol)

13. Protein biosynthesis
   0.5 L-Alanine + 0.25 L-Arginine + 0.5 L-Asparagine + 0.5 L-Aspartate + 0.05 L-Cysteine + 0.25 L-Glutamine + 0.5 L-Glutamate + 0.5 Glycine + 0.05 L-Histidine + 0.5 L-Isoleucine + 0.5 L-Leucine + 0.5 L-Lysine + 0.25 L-Methionine + 0.5 L-Phenylalanine + 0.25 L-Proline + 0.5 L-Serine + 0.5 L-Threonine + 0.05 L-Tryptophan + 0.25 L-Tyrosine + 0.5 L-Valine + H2O + 20 ATP -> Protein biosynthesis + 20 ADP + 20 Phosphate  (cytosol)

14. Biomass Reaction
   0.4 Protein biosynthesis + 0.15 RNA transcription + 0.05 DNA replication + 0.05 Lipid + 0.2 Cofactor Pool + 20 H2O + 20 ATP -> Biomass + 20 ADP + 20 Phosphate  (cytosol)

15. Protein synthesis (B. subtilis)
   0.4928 L-Glutamate + 0.7723 Glycine + 0.5051 L-Alanine + 0.6114 L-Lysine + 0.2801 L-Aspartate + 0.3653 L-Arginine + 0.4928 L-Glutamine + 0.4091 L-Serine + 0.2145 L-Methionine + 0.1028 L-Tryptophan + 0.3329 L-Phenylalanine + 0.2097 L-Tyrosine + 0.1073 L-Cysteine + 0.6555 L-Leucine + 0.1546 L-Histidine + 0.3041 L-Proline + 0.2801 L-Asparagine + 0.5807 L-Valine + 0.3526 L-Threonine + 0.5107 L-Isoleucine <-> Protein  (cytosol)

16. rxn05787
   Protein <-> L-Glutamyl-tRNA-Glu  (cytosol)

17. L Glutamate Trna Glu Ligase Amp Forming
   33 ATP + 26 L-Glutamate + 12 tRNA-Glu <-> 22 PPi + 43 AMP + 39 H+ + 6 L-Glutamyl-tRNA-Glu  (cytosol)

18. Glutamyl-tRNA synthetase, mitochondrial
   ATP + L-Glutamate <-> PPi + AMP + L-Glutamyl-tRNA-Glu  (cytosol)

19. Aminotransferase
   3MOP + L-Methionine <-> 4-methylthio 2-oxobutyrate + L-Isoleucine  (cytosol)

20. Valine--Isoleucine Aminotransferase, EC 2.6.1.32
   L-Valine + 3MOP <-> 3-Methyl-2-oxobutanoate + L-Isoleucine  (cytosol)

21. Aminotransferase
   L-Tryptophan + 4-methylthio 2-oxobutyrate -> L-Methionine + p-hydroxyphenylpyruvate  (cytosol)

22. rxn45871_c
   ADP + Phosphate + L-Glutamate5-semialdehyde -> ATP + NADPH + L-Glutamate + H+  (cytosol)

23. Glutamate Synthase, EC 1.4.1.13
   Glutamine + NADPH + 2-Oxoglutarate + H+ <-> NADP + 2 L-Glutamate  (cytosol)

24. rxn47701_c
   ATP + L-Glutamate + ACP <-> PPi + AMP  (cytosol)

25. rxn40941_c, EC 6.3.2.18
   ATP + L-Glutamate + Histamine -> ADP + Phosphate + H+  (cytosol)

26. Hydrogen Sulfide Nadp Oxidoreductase
   H2S + 3 H2O + NADP <-> Sulfite + NADPH + 5 H+  (cytosol)
   Genes: rpc:RPC_0660

27. Purine-Nucleoside:Phosphate Ribosyltransferase, EC 2.4.2.1
   Purine + Ribose 1-phosphate -> Nebularine + Phosphate  (cytosol)
   Genes: tpa:TP_0734

28. Atp:L-Selenomethione S-Adenosyltransferase, EC 2.5.1.6
   H2O + ATP + Selenomethionine <-> Se-Adenosylselenomethionine + Phosphate + PPi + H+  (cytosol)
   Genes: tpa:TP_0794

29. Cytochrome C Oxidase, EC 1.7.2.1, 1.9.3.1
   O2 + 4 Cytochrome c2+ + 4 H+ <-> 4 Cytochrome c3+ + 2 H2O  (cytosol)
   Genes: hhy:Halhy_4875

30. 1,4-alpha-glucan branching enzyme / starch branching enzyme class II (SBE2-1), EC 2.4.1.18
   2 Amylose <-> Starch  (cytosol)
   Genes: tpw:TPANIC_0358

31. [matodextrin has been excluded, C unbalanced]beta-amylase (BMY1) / 1,4-alpha-D-glucan maltohydrolase, EC 3.2.1.2
   Starch + H2O <-> Maltose  (cytosol)
   Genes: phm:PSMK_19040

32. ADP Glucose Pyrophosphorylase, EC 2.7.7.27
   50 ATP + 50 Glucose-1-phosphate <-> 50 ADP + 50 PPi + Starch  (cytosol)

33. Glucose 6-Phosphate Dehydrogenase (G6P-A), EC 1.1.1.49
   NADP + 6-O-phosphonato-alpha-D-glucopyranose <-> NADPH + H+ + 6-phospho-D-glucono-1-5-lactone  (cytosol)
   Genes: tpa:TP_0478

34. Fructokinase, EC 2.7.1.1, 2.7.1.4
   ATP + D-Fructose <-> ADP + H+ + D-fructose-6-phosphate  (cytosol)
   Genes: tpa:TP_0505

35. diphosphate:D-fructose-6-phosphate 1-phosphotransferase, EC 2.7.1.90
   PPi + D-fructose-6-phosphate -> D-fructose-1,6-bisphosphate + ADP + Phosphate  (cytosol)
   Genes: tpa:TP_0542

36. CTP: 2-C-Methyl-D-erythritol 4-phosphate cytidylyltransferase, EC 2.7.7.60
   4--cytidine5-diphospho-2-C-methyl-D-erythritol + PPi -> ADP + CTP + 2-C-methyl-D-erythritol4-phosphate  (cytosol)
   Genes: tpw:TPANIC_0512

37. CTP,CTP,ATP:tRNA cytidylyl,cytidylyl,adenylyltransferase, EC 2.7.7.72
   tRNA precursor + ATP + 2 CTP <-> tRNA with a 3' CCA end + 3 PPi  (cytosol)
   Genes: tpu:TPADAL_0270 or mkc:kam1_162

38. ATP:tRNA adenylyltransferase, EC 2.7.7.72
   tRNA with a 3' CC + ATP <-> PPi + H+ + tRNA with a 3' CCA end  (cytosol)
   Genes: tpu:TPADAL_0270 or mkc:kam1_162

39. CTP:tRNA cytidylyltransferase, EC 2.7.7.72
   CTP + tRNA precursor <-> tRNA with a 3' cytidine + PPi  (cytosol)
   Genes: tpu:TPADAL_0270 or mkc:kam1_162

40. CTP:tRNA cytidylyltransferase, EC 2.7.7.72
   CTP + tRNA with a 3' cytidine <-> tRNA with a 3' CC + PPi + H+  (cytosol)
   Genes: tpu:TPADAL_0270 or mkc:kam1_162

41. RNA transcription
   0.5 CTP + 0.5 UTP + 2 ATP + 0.5 GTP + H2O -> RNA transcription + 2 ADP + 2 Phosphate + PPi  (cytosol)

42. L-lysine:[tRNA(Ile2)]-cytidine34 ligase (AMP-forming), EC 6.3.4.19
   [tRNA(Ile2)]-cytidine34 + ATP + L-Lysine <-> [tRNA(Ile2)]-lysidine34 + H2O + PPi + AMP  (cytosol)
   Genes: tpa:TP_0373

43. ATP:N-acetyl-D-glucosamine 1-phosphotransferase, EC 2.7.1.162
   ATP + N-Acetyl-beta-D-glucosamine <-> 2-acetamido-2-deoxy-1-O-phosphonato-alpha-D-glucopyranose + ADP + H+  (cytosol)
   Genes: meso:BSQ44_05305

44. Dolichyl-Diphosphooligosaccharide:Protein-L-Asparagine Oligopolysaccharidotransferase, EC 2.4.1.119, 2.4.99.18
   Protein asparagine + Oligosaccharide-PP-Dol <-> Glycoprotein with the oligosaccharide chain attached by N-glycosyl linkage to protein L-asparagine + Dolichyl diphosphate  (cytosol)
   Genes: taa:NMY3_00408

45. L-Arginine,NADPH:oxygen oxidoreductase (nitric-oxide-forming), EC 1.14.13.39
   NADPH + 3 O2 + 2 L-Arginine -> 2 Citrulline + 2 H2O + NADP + H+ + 2 NO  (cytosol)

46. rxn40643_c, EC 1.14.14.47
   3 Reduced-flavodoxins + 4 O2 + 2 L-Arginine + 4 H+ <-> 3 Oxidized-flavodoxins + 4 H2O + 2 Citrulline + 2 NO  (cytosol)

47. Nitrite:Nitrite Oxidoreductase, EC 1.7.6.1
   3 Nitrite <-> Nitrate + H2O + H+ + 2 NO  (cytosol)

48. nitric oxide, NADPH2:oxygen oxidoreductase, EC 1.14.12.17
   NADPH + 2 O2 + 2 NO -> NADP + H+ + 2 Nitrate  (cytosol)

49. UGT2_BS
   3 UDP-glucose + 0.01 1,2-Diacyl-sn-glycerol <-> 0.01 t12dg_BS + 3 UDP + 3 H+  (cytosol)

50. UDP-glucosyltransferase (triglucosyl)
   d12dg_BS + UDP-glucose <-> UDP + H+ + t12dg_BS  (cytosol)

51. Phospholipase A2 (phosphatidylglycerol, n-C18:0) (periplasm), EC 3.1.1.4
   Phosphatidylglycerol dioctadecanoyl + H2O <-> ocdca + 1-Acyl-sn-glycero-3-phosphoglycerol octadecanoyl + H+  (cytosol)

52. Lysophospholipase L1 (2-acylglycerophosphoglycerol, n-C18:0) (periplasm), EC 3.1.1.5
   1-Acyl-sn-glycero-3-phosphoglycerol octadecanoyl + H2O <-> H+ + ocdca + Glycerophosphoglycerol  (cytosol)

53. episterol ester hydrolase, yeast-specific
   0.01 episterol ester, yeast-specific + H2O <-> H+ + 0.02 Palmitate + 0.03 ocdca + 0.015 Myristic acid + 0.01 Episterol + 0.655 hexadecenoate + 0.01 hexacosanoate + 0.27 octadecenoate  (cytosol)

54. Lysophospholipase L (acyl-glycerophosphoglycerol)
   acyl-glycerophosphoglycerol + H2O <-> Glycerophosphoglycerol + 0.5 octadecenoate + 0.05 tetradecenoate + H+ + 0.36 Palmitate + 0.02 Myristic acid + 0.07 hexadecenoate  (cytosol)

55. rxn11305
   ATP + 8 NAD + 8 CoA + 8 FAD + Palmitate -> 8 NADH + PPi + AMP + 8 Acetyl-CoA + 8 H+ + 8 FADH2  (cytosol)

56. b-ketoacyl synthetase (n-C14:0)
   12 NADPH + Acetyl-CoA + 17 H+ + 6 Malonyl-CoA -> Myristic acid + 5 H2O + 12 NADP + 7 CoA + 6 CO2  (cytosol)

57. fatty acid synthase (n-C16:1)
   3 NADPH + O2 + 4 H+ + Malonyl-CoA + Myristic acid <-> 3 H2O + 3 NADP + CoA + CO2 + hexadecenoate  (cytosol)

58. Fatty acid oxidation (n-C16:1)
   hexadecenoate + 7 H2O + ATP + 7 NAD + 8 CoA + 6 FAD <-> 7 NADH + PPi + AMP + 8 Acetyl-CoA + 8 H+ + 6 FADH2  (cytosol)

59. fatty acid oxidation (double bonds on even num. carbon), peroxisomal
   Tetradecenoyl-CoA + 6 H2O + 6 NAD + NADPH + 6 O2 + 6 CoA <-> 6 H2O2 + 6 NADH + NADP + 7 Acetyl-CoA + 6 H+  (cytosol)

60. Threonine dehydrogenase
   Acetyl-CoA + Glycine + H2 -> CoA + L-Threonine  (cytosol)

61. Threonine dehydrogenase
   H2O + NAD + L-Threonine <-> NADH + Acetate + Glycine + 2 H+  (cytosol)

62. tRNA uridine 5-carboxymethylaminomethyl modification
   Glycine + 5-Formyltetrahydrofolate + AH2 + tRNA containing s2U <-> Tetrahydrofolate + A + tRNA containing cnm5s2U + H2O  (cytosol)
   Genes: chy:CHY_0006 or hqi:H9L05_18110 or tpa:TP_0550 or tpa:TP_0044 or dak:DaAHT2_2558

63. Bifunctional Dihydrofolate Reductase-Thymidylate Synthase 1 / Dhfr-Ts (Thy-1), EC 1.5.1.3
   NAD + Tetrahydrofolate -> Folate + NADH + 3 H+  (cytosol)

64. Cofactor Pool
   0.005 ABEE + 0.005 BIOT + 0.005 PAN + 0.005 Pyridoxol + 0.005 Folate + 0.005 Nicotinamide + 0.005 Riboflavin + 0.005 Thiamin + 0.005 Co2+ + 0.005 Mn2+ + 0.005 Mg + 0.005 Na+ + 0.005 Ca2+ + 0.005 Fe2+ + 0.005 K+ + 0.005 Cl- + 0.005 Acetyl-CoA + 0.0005 CoA + 0.0005 FAD + 0.005 NAD + 0.005 NADH + 0.005 NADP + 0.005 NADPH + 0.005 ATP + 0.005 ADP + 0.5 Phosphate + 0.005 PPi + 0.005 GTP + 0.005 GDP -> Cofactor Pool  (cytosol)

65. Glycine/Sarcosine/Dimethylglycine N-Methyltransferase, EC 2.1.1.162
   3 S-Adenosyl-L-methionine + Glycine <-> BET + 3 S-Adenosyl-homocysteine + 3 H+  (cytosol)

66. S-adenosyl-L-methionine:rRNA (guanine-N2-)-methyltransferase, EC 2.1.1.171, 2.1.1.172, 2.1.1.173
   rRNA + S-Adenosyl-L-methionine <-> rRNA containing N2-methylguanine + S-Adenosyl-homocysteine  (cytosol)
   Genes: dsf:UWK_00711 or tpu:TPADAL_0065

67. S-Adenosyl-L-methionine:tRNA (guanine-N1-)-methyltransferase
   tRNA guanine + S-Adenosyl-L-methionine <-> tRNA containing N1-methylguanine + S-Adenosyl-homocysteine + H+  (cytosol)
   Genes: tpa:TP_0908

68. Fatty acid oxidation (octadecenoate)
   8 H2O + ATP + 8 NAD + 9 CoA + 7 FAD + octadecenoate <-> 8 NADH + PPi + AMP + 9 Acetyl-CoA + 9 H+ + 7 FADH2  (cytosol)

69. FA_Synth
   H2O + 7 ATP + 14 NADPH + 8 Acetyl-CoA + 6 H+ -> 14 NADP + 7 ADP + 7 Phosphate + 8 CoA + Palmitate  (cytosol)

70. Phospholipase B (Phosphatidylcholine), Yeast-Specific (Extracellular)
   0.005 Lecithin + H2O <-> H+ + 0.27 Palmitate + 0.5 Glycerophosphocholine + 0.05 ocdca + 0.02 Decanoate + 0.06 ddca + 0.1 Myristic acid + 0.17 hexadecenoate + 0.24 octadecenoate + 0.09 octadecynoate  (cytosol)

71. Phospholipase A (phosphatidylglycerol)
   Phospatidylglycerol (Ecoli) + H2O <-> acyl-glycerophosphoglycerol + H+ + 0.36 Palmitate + 0.02 Myristic acid + 0.07 hexadecenoate + 0.5 octadecenoate + 0.05 tetradecenoate  (cytosol)

72. Lysophospholipase L1 (2-acylglycerophosphotidate, n-C14:0) (periplasm), EC 3.1.1.5
   H2O + 1-tetradecanoyl-sn-glycerol 3-phosphate <-> H+ + Glycerol-3-phosphate + Myristic acid  (cytosol)

73. acyl-ACP:sn-glycerol-3-phosphate 1-O-acyltransferase, EC 2.3.1.15
   Glycerol-3-phosphate + Acyl-[acyl-carrier protein] <-> 1-Acyl-sn-glycerol 3-phosphate + ACP  (cytosol)
   Genes: bbs:BbiDN127_0325

74. acyl-ACP:1-acyl-sn-glycerol-3-phosphate 2-O-acyltransferase, EC 2.3.1.51
   Acyl-[acyl-carrier protein] + 1-Acyl-sn-glycerol 3-phosphate <-> ACP + 1,2-diacyl-sn-glycerol 3-phosphate  (cytosol)
   Genes: tpu:TPADAL_0361

75. glycoprotein-phosphatidylinositol phosphatidohydrolase, EC 3.1.4.50
   H2O <-> 1,2-diacyl-sn-glycerol 3-phosphate  (cytosol)

76. 1-tetradecanoyl-sn-glycerol 3-phosphate O-acyltransferase (n-C14:0), EC 2.3.1.51
   1-tetradecanoyl-sn-glycerol 3-phosphate + Myristoyl-ACP + H+ <-> 1,2-ditetradecanoyl-sn-glycerol 3-phosphate + ACP  (cytosol)

77. fatty-acyl-ACP hydrolase, EC 3.1.2.14
   Octadecynoyl-ACP + H2O <-> octadecynoate + ACP  (cytosol)

78. Fatty acid biosynthesis (n-C18:2)
   Acetoacetyl-ACP + 7 Malonyl-acyl-carrierprotein- + 14 NADPH + 13 H+ <-> 8 H2O + 14 NADP + 7 CO2 + 7 ACP + Octadecynoyl-ACP  (cytosol)

79. rxn11303
   12 NADPH + 12 H+ + 6 Malonyl-acyl-carrierprotein- + Acyl-[acyl-carrier protein] <-> 6 H2O + 12 NADP + 6 CO2 + Myristoyl-ACP + 6 ACP  (cytosol)

80. Fatty acid biosynthesis (n-C14:0)
   12 NADPH + 12 H+ + Acetoacetyl-ACP + 5 Malonyl-acyl-carrierprotein- <-> 6 H2O + 12 NADP + 5 CO2 + Myristoyl-ACP + 5 ACP  (cytosol)

81. Myristoyl-[acyl-carrier protein] synthase
   Tetradecenoyl-ACP + NADH + 2 H+ <-> NAD + Myristoyl-ACP  (cytosol)

82. acyl-[acyl-carrier-protein] synthetase  (n-C14:1), EC 6.2.1.20
   ATP + ACP + tetradecenoate <-> PPi + AMP + 2 H+ + Tetradecenoyl-ACP  (cytosol)

83. rxn45209_c
   ATP + ocdca + ACP <-> PPi + AMP  (cytosol)

84. myristoyl-1-acylglycerol-3-phosphate O-acyltransferase, EC 2.3.1.51
   Myristoyl-CoA + H+ + 1-tetradecanoyl-sn-glycerol 3-phosphate <-> CoA + 1,2-ditetradecanoyl-sn-glycerol 3-phosphate  (cytosol)

85. CDP-Diacylglycerol pyrophostatase (n-C14:0), EC 3.6.1.26
   CDP-1,2-ditetradecanoylglycerol + H2O <-> CMP + H+ + 1,2-ditetradecanoyl-sn-glycerol 3-phosphate  (cytosol)

86. diacylglycerol kinase (n-C14:0), EC 2.7.1.107
   ATP + 1,2-Diacyl-sn-glycerol ditetradecanoyl <-> ADP + 1,2-ditetradecanoyl-sn-glycerol 3-phosphate  (cytosol)

87. Phospholipase A2 (phosphatidate, n-C14:0) (periplasm), EC 3.1.1.4
   H2O + 1,2-ditetradecanoyl-sn-glycerol 3-phosphate <-> 2 H+ + Myristic acid + 1-tetradecanoyl-sn-glycerol 3-phosphate  (cytosol)

88. Phosphatidylglycerol synthase (n-C16:0), EC 2.7.8.5
   CDP-1,2-dihexadecanoylglycerol + Glycerol-3-phosphate <-> Phosphatidylglycerophosphate dihexadecanoyl + CMP  (cytosol)

89. Lipid composition
   0.005 Diglucosyl-1,2 dipalmitoylglycerol + 0.005 Diglucosyl-1,2 dimyristoylglycerol + 0.005 Monoglucosyl-1,2 dipalmitoylglycerol + 0.005 Phosphatidylglycerophosphate ditetradecanoyl + 0.005 Phosphatidylglycerophosphate dihexadecanoyl + 0.005 Phosphatidylglycerol dioctadecanoyl + 0.005 Monoglucosyl-1,2 dimyristoylglycerol -> Lipid  (cytosol)

90. Phosphatidylglycerol synthase (n-C14:0), EC 2.7.8.5
   Glycerol-3-phosphate + CDP-1,2-ditetradecanoylglycerol <-> Phosphatidylglycerophosphate ditetradecanoyl + CMP  (cytosol)

91. fatty acid synthase (n-C12:0)
   Decanoate + 2 NADPH + 3 H+ + Malonyl-CoA -> H2O + 2 NADP + CoA + CO2 + ddca  (cytosol)

92. fatty acid synthase (n-C14:0)
   ddca + 2 NADPH + 3 H+ + Malonyl-CoA -> H2O + 2 NADP + CoA + CO2 + Myristic acid  (cytosol)

93. rxn12071
   Cadaverine <-> Lupanine  (cytosol)

94. R02818
   L-Cysteine -> L-Serine  (cytosol)

95. L-serine:tRNASec ligase (AMP-forming), EC 6.1.1.11
   tRNA(Sec) + ATP + L-Serine <-> L-Seryl-tRNA(Sec) + 2 ADP + PPi + AMP  (cytosol)
   Genes: tpa:TP_0647

96. Phosphatidylserine Synthase, Yeast-Specific
   L-Serine + 0.01 CDP-diacylglycerol <-> CMP + H+ + 0.01 ps_BS  (cytosol)

97. Sodium Pump, EC 3.6.3.9, 7.2.2.l
   H2O [extracellular] + 3 Na+ [extracellular] + ATP [cytosol] + 2 K+ [extracellular] <-> 2 K+ [cytosol] + 3 Na+ [cytosol] + ADP [cytosol] + Phosphate [cytosol] + H+ [cytosol]

98. myristoyl-UDP-glucosyltransferase (monoglucosyl)
   1,2-Diacyl-sn-glycerol ditetradecanoyl + UDP-glucose <-> Monoglucosyl-1,2 dimyristoylglycerol + UDP  (cytosol)

99. myristoyl-UDP-glucosyltransferase (diglucosyl)
   UDP-glucose + Monoglucosyl-1,2 dimyristoylglycerol <-> UDP + Diglucosyl-1,2 dimyristoylglycerol  (cytosol)

100. Minor Teichoic Acid Synthesis (N=30)
   30 UDP-N-acetyl-D-galactosamine + 30 H2O + 30 UDP-glucose <-> tcam + 30 UDP + 60 H+ + 30 UMP  (cytosol)

101. TECA4S
   H2O + 30 UDP-glucose + 30 UDP-N-acetyl-D-galactosamine <-> 30 UDP + 30 H+ + 30 UMP + tcam  (cytosol)

102. biotin synthase (ala-L producing)
   L-Cysteine + Dethiobiotin -> L-Alanine + 2 H+ + BIOT  (cytosol)

103. DNA replication
   dATP + 0.5 dCTP + TTP + 0.5 dGTP + 4 ATP + H2O -> DNA replication + 4 ADP + 4 Phosphate + PPi  (cytosol)

104. acyl-CoA:malonyl-CoA C-acyltransferase (decarboxylating, oxoacyl-, EC 2.3.1.161
   Dihydromonacolin L -> 11 NADPH + S-Adenosyl-L-methionine + Acetyl-CoA + 10 H+ + 8 Malonyl-CoA  (cytosol)

105. biotin-synthase--ala-L-producing
   2 S-Adenosyl-L-methionine + L-Cysteine + Dethiobiotin -> L-Alanine + 2 L-Methionine + BIOT + 2 Deoxyadenosine  (cytosol)

106. Myristicoyl-CoA desaturase (n-C14:0CoA -> n-C14:1CoA)
   NADPH + O2 + 2 H+ + Myristoyl-CoA <-> 2 H2O + NADP + Tetradecenoyl-CoA  (cytosol)

107. AKO
   H2O + FAD + 2-Oxoglutarate -> CO2 + Succinate + FADH2  (cytosol)

108. rxn47591_c
   NAD <-> Nicotinamide + N1-(beta-D-ribosyl)adenosine 5'(P1),5''(P2)-cyclic diphosphate  (cytosol)

109. rxn47816_c
   N1-(beta-D-ribosyl)adenosine 5'(P1),5''(P2)-cyclic diphosphate + H2O <-> Phosphoribosyl-AMP + 3 H+  (cytosol)

110. Urea Amidohydrolase
   2 H2O + 2 Urea -> 2 CO2 + 3 NH3  (cytosol)

111. Imidazoleglycerol-phosphate dehydratase
   episterol ester, yeast-specific <-> imidazole acetol-phosphate + H2O  (cytosol)

112. CDP diacylglycerol inositon 3-phosphatidyltransferase
   L-Inositol + CDP-1,2-dihexadecanoylglycerol <-> CMP + H+ + 1-Phosphatidyl-myo-inositol  (cytosol)

113. phospholipase C
   1-Phosphatidyl-myo-inositol + H2O <-> Inositol 1-phosphate + 1,2-Diacyl-sn-glycerol dihexadecanoyl + H+  (cytosol)

114. palmitoyl-UDP-glucosyltransferase (monoglucosyl)
   UDP-glucose + 1,2-Diacyl-sn-glycerol dihexadecanoyl <-> UDP + Monoglucosyl-1,2 dipalmitoylglycerol  (cytosol)

115. palmitoyl-UDP-glucosyltransferase (diglucosyl)
   UDP-glucose + Monoglucosyl-1,2 dipalmitoylglycerol <-> UDP + Diglucosyl-1,2 dipalmitoylglycerol  (cytosol)

116. Imidazole Glycerol Phosphate Synthase, EC 2.4.2.-, 4.2.1.19
   phosphoribulosylformimino-AICAR-phosphate + Glutamine -> H2O + L-Glutamate + H+ + imidazole acetol-phosphate + AICAR  (cytosol)

117. para-aminobenzoate synthetase component II
   L-Glutamine + Chorismate -> Pyruvate + L-Glutamate + H+ + ABEE  (cytosol)

118. choline oxidase, EC 1.1.3.17
   H2O + 2 O2 + Choline -> 2 H2O2 + H+ + BET  (cytosol)

119. UDP-glucosyltransferase (monoglucosyl)
   UDP-glucose + 1,2-Diacyl-sn-glycerol <-> UDP + H+ + m12dg_BS  (cytosol)

120. UDP-glucosyltransferase (diglucosyl)
   m12dg_BS + UDP-glucose <-> UDP + H+ + d12dg_BS  (cytosol)

121. Phosphatidylglycerol phosphate phosphatase (Ecoli), EC 3.1.3.27
   H2O + Phosphatidylglycerophosphate <-> Phosphate + Phospatidylglycerol (Ecoli)  (cytosol)

122. JM_Cre_737
   <-> ATP + ADP  (cytosol)

123. rxn41598_c, EC 1.18.6.2
   12 Reduced-ferredoxins + 40 H2O + 40 ATP + N2 <-> 12 Oxidized-ferredoxins + 40 ADP + 40 Phosphate + 2 NH3 + 26 H+ + 3 H2  (cytosol)

124. RXN-1161, EC 1.7.7.-
   Nitrite + 6 Reduced-ferredoxins <-> H2O + NH3 + 6 Oxidized-ferredoxins  (cytosol)

125. L-Histidinol:NAD+ oxidoreductase, EC 1.1.1.23
   L-Histidinol + H2O + 2 NAD <-> L-Histidine + 2 NADH + 3 H+  (cytosol)